Pathway: Biosynthesis of nucleotide sugars - Sulfurisphaera tokodaii
KEGG pathway sto01250
Organism: Sulfurisphaera tokodaii (Prokaryotes > Archaea > Thermoproteota > Sulfurisphaera)
Projected from a reference pathway through KEGG orthologs, so not all of it need apply to this organism.
Class: Pathway map

[UDP-GalNAc biosynthesis, Fru-6P => UDP-GalNAc (module M01002, complete in this genome)]
(1) D-Fructose 6-phosphate => D-Glucosamine 6-phosphate. L-Glutamine + D-Fructose 6-phosphate <=> L-Glutamate + D-Glucosamine 6-phosphate (R00768, EC 2.6.1.16). Catalysed by glutamine---fructose-6-phosphate transaminase (isomerizing): glmS (STK_21860), STK_25450.
(2) D-Glucosamine 6-phosphate <=> D-Galactosamine 6-phosphate (R12220, EC 5.1.3.42). Catalysed by D-glucosamine-6-phosphate 4-epimerase: STK_22450.
(3) D-Galactosamine 6-phosphate <=> alpha-D-Galactosamine 1-phosphate (R12221, EC 5.4.2.13). Catalysed by phosphogalactosamine/phosphoglucosamine mutase: STK_02420.
(4) alpha-D-Galactosamine 1-phosphate => N-Acetyl-alpha-D-galactosamine 1-phosphate. Acetyl-CoA + alpha-D-Galactosamine 1-phosphate <=> CoA + N-Acetyl-alpha-D-galactosamine 1-phosphate (R12242, EC 2.3.1.276). Catalysed by UDP-N-acetylglucosamine diphosphorylase / glucose-1-phosphate thymidylyltransferase / UDP-N-acetylgalactosamine diphosphorylase / glucosamine-1-phosphate N-acetyltransferase / galactosamine-1-phosphate N-acetyltransferase: STK_04520.
(5) N-Acetyl-alpha-D-galactosamine 1-phosphate => UDP-N-acetyl-D-galactosamine. UTP + N-Acetyl-alpha-D-galactosamine 1-phosphate <=> Diphosphate + UDP-N-acetyl-D-galactosamine (R10183, EC 2.7.7.83). Catalysed by UDP-N-acetylglucosamine diphosphorylase / glucose-1-phosphate thymidylyltransferase / UDP-N-acetylgalactosamine diphosphorylase / glucosamine-1-phosphate N-acetyltransferase / galactosamine-1-phosphate N-acetyltransferase: STK_04520.

[dTDP-L-Rha biosynthesis, Glc-1P => dTDP-L-Rha (module M00793, complete in this genome)]
(1) D-Glucose 1-phosphate => dTDP-glucose. dTTP + D-Glucose 1-phosphate <=> Diphosphate + dTDP-glucose (R02328, EC 2.7.7.24). Catalysed by glucose-1-phosphate thymidylyltransferase: rfbA (STK_19710), STK_21840; UDP-N-acetylglucosamine diphosphorylase / glucose-1-phosphate thymidylyltransferase / UDP-N-acetylgalactosamine diphosphorylase / glucosamine-1-phosphate N-acetyltransferase / galactosamine-1-phosphate N-acetyltransferase: STK_04520.
(2) dTDP-glucose => dTDP-4-oxo-6-deoxy-D-glucose. dTDP-glucose <=> dTDP-4-oxo-6-deoxy-D-glucose + H2O (R06513, EC 4.2.1.46). Catalysed by dTDP-glucose 4,6-dehydratase: rfbB (STK_19720).
(3) dTDP-4-oxo-6-deoxy-D-glucose <=> dTDP-4-dehydro-beta-L-rhamnose (R06514, EC 5.1.3.13). Catalysed by dTDP-4-dehydrorhamnose 3,5-epimerase: rfbC (STK_19690).
(4) dTDP-4-dehydro-beta-L-rhamnose => dTDP-L-rhamnose. dTDP-L-rhamnose + NADP+ <=> dTDP-4-dehydro-beta-L-rhamnose + NADPH + H+ (R02777, EC 1.1.1.133). Catalysed by dTDP-4-dehydrorhamnose reductase: rfbD (STK_19700), STK_24250.

[UDP-GlcNAc biosynthesis, prokaryotes, Fru-6P => UDP-GlcNAc (module M00909, complete in this genome)]
(1) D-Fructose 6-phosphate => D-Glucosamine 6-phosphate. Reaction R00768 (glmS, STK_25450), as in step 1 of module M01002.
(2) D-Glucosamine 6-phosphate => alpha-D-Glucosamine 1-phosphate. alpha-D-Glucosamine 1-phosphate <=> D-Glucosamine 6-phosphate (R02060, EC 5.4.2.10). Catalysed by phosphogalactosamine/phosphoglucosamine mutase: STK_02420.
(3) alpha-D-Glucosamine 1-phosphate => N-Acetyl-alpha-D-glucosamine 1-phosphate. Acetyl-CoA + alpha-D-Glucosamine 1-phosphate <=> CoA + N-Acetyl-alpha-D-glucosamine 1-phosphate (R05332, EC 2.3.1.157). Catalysed by UDP-N-acetylglucosamine diphosphorylase / glucose-1-phosphate thymidylyltransferase / UDP-N-acetylgalactosamine diphosphorylase / glucosamine-1-phosphate N-acetyltransferase / galactosamine-1-phosphate N-acetyltransferase: STK_04520.
(4) N-Acetyl-alpha-D-glucosamine 1-phosphate => UDP-N-acetyl-alpha-D-glucosamine. UTP + N-Acetyl-alpha-D-glucosamine 1-phosphate <=> Diphosphate + UDP-N-acetyl-alpha-D-glucosamine (R00416, EC 2.7.7.23). Catalysed by UDP-N-acetylglucosamine diphosphorylase / glucose-1-phosphate thymidylyltransferase / UDP-N-acetylgalactosamine diphosphorylase / glucosamine-1-phosphate N-acetyltransferase / galactosamine-1-phosphate N-acetyltransferase: STK_04520.

[GDP-Man biosynthesis, Fru-6P => GDP-Man (module M01000, complete in this genome)]
(1) D-Fructose 6-phosphate <=> D-Mannose 6-phosphate. D-Mannose 6-phosphate <=> D-Fructose 6-phosphate (R00772, EC 5.3.1.8). Catalysed by glucose/mannose-6-phosphate isomerase: STK_22450.
(2) D-Mannose 6-phosphate <=> D-Mannose 1-phosphate (R01818, EC 5.4.2.8). Catalysed by phosphomannomutase / phosphoglucomutase: STK_02420.
(3) D-Mannose 1-phosphate => GDP-mannose. GTP + D-Mannose 1-phosphate <=> Diphosphate + GDP-mannose (R00885, EC 2.7.7.13). Catalysed by mannose-1-phosphate guanylyltransferase: STK_22840.

[Further reactions]
alpha-D-Glucose 6-phosphate => D-Glucose 1-phosphate. D-Glucose 1-phosphate <=> alpha-D-Glucose 6-phosphate (R00959, EC 5.4.2.2). Catalysed by phosphomannomutase / phosphoglucomutase: STK_02420.
UDP-glucose <=> UDP-alpha-D-galactose (R00291, EC 5.1.3.2). Catalysed by UDP-glucose 4-epimerase: galE (STK_01870).
alpha-D-Glucose 6-phosphate <=> D-Fructose 6-phosphate (R13199, EC 5.3.1.9). Catalysed by glucose/mannose-6-phosphate isomerase: STK_22450.
UDP-glucose => UDP-6-sulfoquinovose. UDP-glucose + Sulfite <=> UDP-6-sulfoquinovose + H2O (R05775, EC 3.13.1.1). Catalysed by UDP-sulfoquinovose synthase: STK_23530.

[Modules complete in this genome]
dTDP-L-Rha biosynthesis, Glc-1P => dTDP-L-Rha (M00793)
UDP-GlcNAc biosynthesis, prokaryotes, Fru-6P => UDP-GlcNAc (M00909)
UDP-GalNAc biosynthesis, Fru-6P => UDP-GalNAc (M01002)
GDP-Man biosynthesis, Fru-6P => GDP-Man (M01000)
